AGORA2 Acinetobacter radioresistens DSM 6976: Glyoxylate and dicarboxylate metabolism
Organism: Acinetobacter radioresistens DSM 6976
10 reactions and 23 genes.

1. Glycoaldehyde:CO2 ligase (GCALDL), EC 4.1.1.40
   CO2 + glycolaldehyde → H+ + 3-hydroxypyruvate  (cytosol)
   Genes: F939_RS13775 or WP_005027381.1

2. hydroxypyruvate isomerase (HPYRI), EC 5.3.1.22
   3-hydroxypyruvate ⇌ 2-Hydroxy-3-oxopropanoate  (cytosol)
   Genes: F939_RS02935 or WP_005023472.1

3. tartronate semialdehyde reductase irreversible (TRSAR)
   2-Hydroxy-3-oxopropanoate + H+ + NADH → D-glycerate + NAD+  (cytosol)
   Genes: (F939_RS10625 or F939_RS02940 or WP_005023474.1) or (F939_RS02940 or F939_RS10625 or WP_005023474.1)

4. tartronate semialdehyde reductase, NADP (TRSARry), EC 1.1.1.60
   2-Hydroxy-3-oxopropanoate + H+ + NADPH ⇌ D-glycerate + NADP+  (cytosol)
   Genes: (F939_RS02940 or F939_RS10625 or WP_005023474.1) or (F939_RS10625 or F939_RS02940 or WP_005023474.1)

5. glu-L[c]:ferredoxin oxidoreductase (transaminating) (GLFRDO), EC 1.4.7.1
   Oxidized ferredoxin + 2 L-glutamate ⇌ 2-Oxoglutarate + Reduced ferredoxin + L-glutamine  (cytosol)
   Genes: 981334.4.1620_5.peg

6. Glyoxylate synthase, reversible (GLXS), EC 2.3.3.9
   CoA + H+ + L-malate ⇌ Acetyl-CoA + glyoxylate + H2O  (cytosol)
   Genes: 981334.4.1807_45.peg

7. Glyoxylate Oxidase (GLXO1)
   glyoxylate + H2O + NAD+ → 2 H+ + NADH + oxalate(2-)  (cytosol)
   Genes: F939_RS07250 or WP_005026633.1 or WP_005026423.1 or F939_RS11715 or WP_005025163.1 or F939_RS10885 or F939_RS12815 or WP_005026321.1 or F939_RS11160

8. Glycolate dehydrogenase (NAD) (GLYCLTDx), EC 1.1.1.26
   glyoxylate + H+ + NADH → glycolate + NAD+  (cytosol)
   Genes: (F939_RS08125 and F939_RS08125) or F939_RS08125 or WP_005024355.1

9. Glycolate Dehydrogenase (NADP) (GLYCLTDy), EC 1.1.1.79
   glyoxylate + H+ + NADPH → glycolate + NADP+  (cytosol)
   Genes: F939_RS08125 and F939_RS08125

10. Phosphoglycolate Phosphatase (PGLYCP), EC 3.1.3.18
   2-phosphonatoglycolate(3-) + H2O → glycolate + phosphate  (cytosol)
   Genes: F939_RS01480 or F939_RS14185 or WP_005023791.1

Genes: F939_RS13775, WP_005027381.1, 981334.4.1620_5.peg, F939_RS07250, WP_005026633.1, WP_005026423.1, F939_RS11715, WP_005025163.1, F939_RS10885, F939_RS12815, WP_005026321.1, F939_RS11160, 981334.4.1807_45.peg, F939_RS08125, WP_005024355.1, F939_RS02935, WP_005023472.1, F939_RS01480, F939_RS14185, WP_005023791.1, F939_RS10625, F939_RS02940, WP_005023474.1